One subsystem of GCF_009874055.1 (pascalaldo/bigg_models_data), a genome-scale metabolic model of an organism or community that the file does not name: 125 reactions and 176 genes.
The model file names no subsystems; reactions are grouped by the subsystem or pathway that their identifiers have in BiGG, VMH, KEGG or MetaCyc, so a group may be only a fragment of its pathway.

1. 2  hydroxymethyl phenol transport inout via proton symport
   2 Hydroxymethyl phenol [extracellular space] + H+ [extracellular space] <=> 2 Hydroxymethyl phenol [cytosol] + H+ [cytosol]

2. 2 Phosphoglycolate transport inout via proton symport
   2-Phosphoglycolate [extracellular space] + H+ [extracellular space] <=> 2-Phosphoglycolate [cytosol] + H+ [cytosol]

3. N-Acetyl-D-glucosamine transport via PEP:Pyr PTS
   N-Acetyl-D-glucosamine [extracellular space] + Phosphoenolpyruvate [cytosol] => N-Acetyl-D-glucosamine 6-phosphate [cytosol] + Pyruvate [cytosol]
   Genes: CLOINNGCF_009874055_17490 or (CLOINNGCF_009874055_08105 and CLOINNGCF_009874055_12280) or (CLOINNGCF_009874055_08105 and CLOINNGCF_009874055_11285 and CLOINNGCF_009874055_12280)

4. Galactose transport via PTS
   D-Galactose [extracellular space] + Phosphoenolpyruvate [cytosol] <=> D-Galactose 6-phosphate [cytosol] + Pyruvate [cytosol]
   Genes: CLOINNGCF_009874055_08105 and CLOINNGCF_009874055_12280

5. Lactose transport via PEP:Pyr PTS
   Lactose [extracellular space] + Phosphoenolpyruvate [cytosol] <=> Lactose-6-phosphate [cytosol] + Pyruvate [cytosol]

6. Dipeptide transport via ABC system ala-gln
   Ala-Gln [extracellular space] + ATP [cytosol] + H2O [cytosol] => ADP [cytosol] + Ala-Gln [cytosol] + H+ [cytosol] + Phosphate [cytosol]

7. Dipeptide transport via ABC system ala-gly
   L-alanylglycine [extracellular space] + ATP [cytosol] + H2O [cytosol] => ADP [cytosol] + L-alanylglycine [cytosol] + H+ [cytosol] + Phosphate [cytosol]

8. Dipeptide transport via ABC system ala-his
   Ala-His [extracellular space] + ATP [cytosol] + H2O [cytosol] => ADP [cytosol] + Ala-His [cytosol] + H+ [cytosol] + Phosphate [cytosol]

9. Dipeptide transport via ABC system ala-leu
   Ala-Leu [extracellular space] + ATP [cytosol] + H2O [cytosol] => ADP [cytosol] + Ala-Leu [cytosol] + H+ [cytosol] + Phosphate [cytosol]

10. Dipeptide transport via ABC system ala-thr
   Ala-L-Thr-L [extracellular space] + ATP [cytosol] + H2O [cytosol] => ADP [cytosol] + Ala-L-Thr-L [cytosol] + H+ [cytosol] + Phosphate [cytosol]

11. L-alanine transport via ABC system
   L-Alanine [extracellular space] + ATP [cytosol] + H2O [cytosol] => ADP [cytosol] + L-Alanine [cytosol] + H+ [cytosol] + Phosphate [cytosol]
   Genes: CLOINNGCF_009874055_03640 or CLOINNGCF_009874055_05455 or CLOINNGCF_009874055_05460 or CLOINNGCF_009874055_21310 or (CLOINNGCF_009874055_01985 and CLOINNGCF_009874055_01990 and CLOINNGCF_009874055_01995 and CLOINNGCF_009874055_02000 and CLOINNGCF_009874055_02005)

12. Arbutin transport via PEPPyr PTS
   Arbutin [extracellular space] + Phosphoenolpyruvate [cytosol] => Arbutin 6-phosphate [cytosol] + Pyruvate [cytosol]
   Genes: CLOINNGCF_009874055_02535 or (CLOINNGCF_009874055_08105 and CLOINNGCF_009874055_12280) or (CLOINNGCF_009874055_08105 and CLOINNGCF_009874055_12280 and CLOINNGCF_009874055_20050)

13. L-arabinose transport via ABC system, EC 3.6.3.17
   L-Arabinose [extracellular space] + ATP [cytosol] + H2O [cytosol] => ADP [cytosol] + L-Arabinose [cytosol] + H+ [cytosol] + Phosphate [cytosol]
   Genes: CLOINNGCF_009874055_18925 and CLOINNGCF_009874055_18930

14. L-arabinose transport via proton symport
   L-Arabinose [extracellular space] + H+ [extracellular space] => L-Arabinose [cytosol] + H+ [cytosol]
   Genes: CLOINNGCF_009874055_19215

15. L-ascorbate transport via PEP:Pyr PTS
   L-Ascorbate [extracellular space] + Phosphoenolpyruvate [cytosol] => L-ascorbate-6-phosphate [cytosol] + Pyruvate [cytosol]
   Genes: CLOINNGCF_009874055_08105 and CLOINNGCF_009874055_12280 and CLOINNGCF_009874055_16120 and CLOINNGCF_009874055_16125

16. L-aspartate transport via ABC system, EC 3.6.3.21
   L-Aspartate [extracellular space] + ATP [cytosol] + H2O [cytosol] => ADP [cytosol] + L-Aspartate [cytosol] + H+ [cytosol] + Phosphate [cytosol]
   Genes: CLOINNGCF_009874055_03640 or CLOINNGCF_009874055_05455 or CLOINNGCF_009874055_05460 or CLOINNGCF_009874055_21310 or (CLOINNGCF_009874055_00545 and CLOINNGCF_009874055_21305)

17. Biotin ABC transporter
   ATP [cytosol] + Biotin [extracellular space] + H2O [cytosol] => ADP [cytosol] + Biotin [cytosol] + H+ [cytosol] + Phosphate [cytosol]
   Genes: CLOINNGCF_009874055_05420 and CLOINNGCF_009874055_20075 and CLOINNGCF_009874055_20080 and CLOINNGCF_009874055_20085

18. Calcium efflux  via ABC system, EC 3.6.3.8
   ATP [cytosol] + Calcium [cytosol] + H2O [cytosol] => ADP [cytosol] + Calcium [extracellular space] + H+ [cytosol] + Phosphate [cytosol]
   Genes: CLOINNGCF_009874055_11575

19. Cadmium transport out via ABC system, EC 3.6.3.3, 3.6.3.46
   ATP [cytosol] + Cadmium [cytosol] + H2O [cytosol] => ADP [cytosol] + Cadmium [extracellular space] + H+ [cytosol] + Phosphate [cytosol]
   Genes: CLOINNGCF_009874055_03545

20. Choline sulfate transport in via ABC system
   ATP [cytosol] + Choline sulfate [extracellular space] + H2O [cytosol] => ADP [cytosol] + Choline sulfate [cytosol] + H+ [cytosol] + Phosphate [cytosol]
   Genes: CLOINNGCF_009874055_15090 or CLOINNGCF_009874055_18230

21. L-cysteine transport via ABC system, EC 3.6.3.21
   ATP [cytosol] + L-Cysteine [extracellular space] + H2O [cytosol] => ADP [cytosol] + L-Cysteine [cytosol] + H+ [cytosol] + Phosphate [cytosol]
   Genes: CLOINNGCF_009874055_03640 or CLOINNGCF_009874055_05455 or CLOINNGCF_009874055_05460 or CLOINNGCF_009874055_18110 or CLOINNGCF_009874055_21310

22. D-alanine transport via proton symport
   D-Alanine [extracellular space] + H+ [extracellular space] => D-Alanine [cytosol] + H+ [cytosol]
   Genes: CLOINNGCF_009874055_03525 or CLOINNGCF_009874055_21700

23. Dipeptide transport via ABC system  ala asp
   Ala L asp L [extracellular space] + ATP [cytosol] + H2O [cytosol] => ADP [cytosol] + Ala L asp L [cytosol] + H+ [cytosol] + Phosphate [cytosol]
   Genes: CLOINNGCF_009874055_01905 and CLOINNGCF_009874055_01965 and CLOINNGCF_009874055_01970 and CLOINNGCF_009874055_01975

24. Dipeptide transport via ABC system  gly glu
   ATP [cytosol] + Gly glu L [extracellular space] + H2O [cytosol] => ADP [cytosol] + Gly glu L [cytosol] + H+ [cytosol] + Phosphate [cytosol]
   Genes: CLOINNGCF_009874055_01905 and CLOINNGCF_009874055_01965 and CLOINNGCF_009874055_01970 and CLOINNGCF_009874055_01975

25. Dipeptide transport via ABC system  met ala
   ATP [cytosol] + H2O [cytosol] + Met L ala L C8H16N2O3S [extracellular space] => ADP [cytosol] + H+ [cytosol] + Met L ala L C8H16N2O3S [cytosol] + Phosphate [cytosol]
   Genes: CLOINNGCF_009874055_01905 and CLOINNGCF_009874055_01965 and CLOINNGCF_009874055_01970 and CLOINNGCF_009874055_01975

26. Dipeptide transport via ABC system  gly asp
   ATP [cytosol] + Gly asp L [extracellular space] + H2O [cytosol] => ADP [cytosol] + Gly asp L [cytosol] + H+ [cytosol] + Phosphate [cytosol]
   Genes: CLOINNGCF_009874055_01905 and CLOINNGCF_009874055_01965 and CLOINNGCF_009874055_01970 and CLOINNGCF_009874055_01975

27. Dipeptide transport via ABC system  gly pro L
   ATP [cytosol] + Gly pro L C7H12N2O3 [extracellular space] + H2O [cytosol] => ADP [cytosol] + Gly pro L C7H12N2O3 [cytosol] + H+ [cytosol] + Phosphate [cytosol]
   Genes: CLOINNGCF_009874055_01905 and CLOINNGCF_009874055_01965 and CLOINNGCF_009874055_01970 and CLOINNGCF_009874055_01975

28. Dipeptide transport via ABC system  cgly
   ATP [cytosol] + Cys Gly [extracellular space] + H2O [cytosol] => ADP [cytosol] + Cys Gly [cytosol] + H+ [cytosol] + Phosphate [cytosol]
   Genes: CLOINNGCF_009874055_01905 and CLOINNGCF_009874055_01965 and CLOINNGCF_009874055_01970 and CLOINNGCF_009874055_01975

29. Dipeptide transport via ABC system  ala glu
   Ala L glu L [extracellular space] + ATP [cytosol] + H2O [cytosol] => ADP [cytosol] + Ala L glu L [cytosol] + H+ [cytosol] + Phosphate [cytosol]
   Genes: CLOINNGCF_009874055_01905 and CLOINNGCF_009874055_01965 and CLOINNGCF_009874055_01970 and CLOINNGCF_009874055_01975

30. Dipeptide transport via ABC system  gly asn
   ATP [cytosol] + Gly asn L [extracellular space] + H2O [cytosol] => ADP [cytosol] + Gly asn L [cytosol] + H+ [cytosol] + Phosphate [cytosol]
   Genes: CLOINNGCF_009874055_01905 and CLOINNGCF_009874055_01965 and CLOINNGCF_009874055_01970 and CLOINNGCF_009874055_01975

31. D-serine transport via proton symport
   H+ [extracellular space] + D-Serine [extracellular space] => H+ [cytosol] + D-Serine [cytosol]
   Genes: CLOINNGCF_009874055_03525

32. Ethanesulfonate transport via ABC system
   ATP [cytosol] + Ethanesulfonate [extracellular space] + H2O [cytosol] => ADP [cytosol] + Ethanesulfonate [cytosol] + H+ [cytosol] + Phosphate [cytosol]
   Genes: CLOINNGCF_009874055_00395

33. Iron (II) transport via ABC system
   ATP [cytosol] + Fe2+ [extracellular space] + H2O [cytosol] => ADP [cytosol] + Fe2+ [cytosol] + H+ [cytosol] + Phosphate [cytosol]
   Genes: CLOINNGCF_009874055_06715 or CLOINNGCF_009874055_08310 or CLOINNGCF_009874055_08670 or CLOINNGCF_009874055_13145 or (CLOINNGCF_009874055_06715 and CLOINNGCF_009874055_06720)

34. Iron (III) transport via ABC system, EC 3.6.3.30
   ATP [cytosol] + Iron (Fe3+) [extracellular space] + H2O [cytosol] => ADP [cytosol] + Iron (Fe3+) [cytosol] + H+ [cytosol] + Phosphate [cytosol]
   Genes: CLOINNGCF_009874055_01425 or CLOINNGCF_009874055_01430 or CLOINNGCF_009874055_01435 or CLOINNGCF_009874055_20120 or (CLOINNGCF_009874055_01425 and CLOINNGCF_009874055_01430) or (CLOINNGCF_009874055_01425 and CLOINNGCF_009874055_01435) or (CLOINNGCF_009874055_01430 and CLOINNGCF_009874055_01435) or (CLOINNGCF_009874055_01425 and CLOINNGCF_009874055_01430 and CLOINNGCF_009874055_01435)

35. Iron  III  dicitrate transport via ABC system
   ATP [cytosol] + 2 Citrate [extracellular space] + Iron (Fe3+) [extracellular space] + H2O [cytosol] => ADP [cytosol] + 2 Citrate [cytosol] + Iron (Fe3+) [cytosol] + H+ [cytosol] + Phosphate [cytosol]
   Genes: CLOINNGCF_009874055_01425 or CLOINNGCF_009874055_01435 or (CLOINNGCF_009874055_01425 and CLOINNGCF_009874055_01435)

36. D-fructose transport via PEP:Pyr PTS
   D-Fructose [extracellular space] + Phosphoenolpyruvate [cytosol] => D-Fructose 1-phosphate [cytosol] + Pyruvate [cytosol]
   Genes: CLOINNGCF_009874055_09710 or CLOINNGCF_009874055_15430 or (CLOINNGCF_009874055_04280 and CLOINNGCF_009874055_04285) or (CLOINNGCF_009874055_05385 and CLOINNGCF_009874055_16150) or (CLOINNGCF_009874055_11130 and CLOINNGCF_009874055_11135) or (CLOINNGCF_009874055_11305 and CLOINNGCF_009874055_11310) or (CLOINNGCF_009874055_02705 and CLOINNGCF_009874055_02710 and CLOINNGCF_009874055_06755) or (CLOINNGCF_009874055_08105 and CLOINNGCF_009874055_08650 and CLOINNGCF_009874055_12280) or (CLOINNGCF_009874055_08105 and CLOINNGCF_009874055_08655 and CLOINNGCF_009874055_12280) or (CLOINNGCF_009874055_08105 and CLOINNGCF_009874055_08660 and CLOINNGCF_009874055_12280) or (CLOINNGCF_009874055_08105 and CLOINNGCF_009874055_09715 and CLOINNGCF_009874055_12280) or (CLOINNGCF_009874055_08105 and CLOINNGCF_009874055_12280 and CLOINNGCF_009874055_12860) or (CLOINNGCF_009874055_08105 and CLOINNGCF_009874055_12280 and CLOINNGCF_009874055_15430) or (CLOINNGCF_009874055_00485 and CLOINNGCF_009874055_00490 and CLOINNGCF_009874055_00495 and CLOINNGCF_009874055_00505) or (CLOINNGCF_009874055_02130 and CLOINNGCF_009874055_10445 and CLOINNGCF_009874055_16980 and CLOINNGCF_009874055_20270) or (CLOINNGCF_009874055_07165 and CLOINNGCF_009874055_10185 and CLOINNGCF_009874055_10345 and CLOINNGCF_009874055_19420) or (CLOINNGCF_009874055_08105 and CLOINNGCF_009874055_10340 and CLOINNGCF_009874055_12280 and CLOINNGCF_009874055_20380 and CLOINNGCF_009874055_20390)

37. Galactitol transport via PEP:Pyr PTS
   Galactitol [extracellular space] + Phosphoenolpyruvate [cytosol] => Galactitol 1-phosphate [cytosol] + Pyruvate [cytosol]
   Genes: (CLOINNGCF_009874055_08105 and CLOINNGCF_009874055_12280) or (CLOINNGCF_009874055_04465 and CLOINNGCF_009874055_04475 and CLOINNGCF_009874055_11835) or (CLOINNGCF_009874055_04465 and CLOINNGCF_009874055_11840 and CLOINNGCF_009874055_15945) or (CLOINNGCF_009874055_11835 and CLOINNGCF_009874055_16365 and CLOINNGCF_009874055_16735) or (CLOINNGCF_009874055_04465 and CLOINNGCF_009874055_08105 and CLOINNGCF_009874055_11835 and CLOINNGCF_009874055_12280 and CLOINNGCF_009874055_16735)

38. D-glucosamine transport via PEP:Pyr PTS
   D-Glucosamine [extracellular space] + Phosphoenolpyruvate [cytosol] => D-Glucosamine 6-phosphate [cytosol] + Pyruvate [cytosol]
   Genes: CLOINNGCF_009874055_08355 or CLOINNGCF_009874055_20050 or (CLOINNGCF_009874055_08105 and CLOINNGCF_009874055_12280) or (CLOINNGCF_009874055_08105 and CLOINNGCF_009874055_12280 and CLOINNGCF_009874055_19465)

39. D-glucose transport via ABC system, EC 3.6.3.17
   ATP [cytosol] + D-Glucose [extracellular space] + H2O [cytosol] => ADP [cytosol] + D-Glucose [cytosol] + H+ [cytosol] + Phosphate [cytosol]
   Genes: CLOINNGCF_009874055_19330 or (CLOINNGCF_009874055_04375 and CLOINNGCF_009874055_18925 and CLOINNGCF_009874055_18930)

40. D-glucose transport via PEP:Pyr PTS
   D-Glucose [extracellular space] + Phosphoenolpyruvate [cytosol] => D-Glucose 6-phosphate [cytosol] + Pyruvate [cytosol]
   Genes: CLOINNGCF_009874055_14640 or CLOINNGCF_009874055_17490 or CLOINNGCF_009874055_18050 or CLOINNGCF_009874055_20050 or (CLOINNGCF_009874055_10105 and CLOINNGCF_009874055_17500) or (CLOINNGCF_009874055_08105 and CLOINNGCF_009874055_08650 and CLOINNGCF_009874055_12280) or (CLOINNGCF_009874055_08105 and CLOINNGCF_009874055_08655 and CLOINNGCF_009874055_12280) or (CLOINNGCF_009874055_08105 and CLOINNGCF_009874055_08660 and CLOINNGCF_009874055_12280) or (CLOINNGCF_009874055_08105 and CLOINNGCF_009874055_11285 and CLOINNGCF_009874055_12280) or (CLOINNGCF_009874055_08105 and CLOINNGCF_009874055_08640 and CLOINNGCF_009874055_11285 and CLOINNGCF_009874055_12280)

41. L-glutamine transport via ABC system, EC 3.6.3.21
   ATP [cytosol] + L-Glutamine [extracellular space] + H2O [cytosol] => ADP [cytosol] + L-Glutamine [cytosol] + H+ [cytosol] + Phosphate [cytosol]
   Genes: CLOINNGCF_009874055_03640 or CLOINNGCF_009874055_05455 or CLOINNGCF_009874055_05460 or CLOINNGCF_009874055_18110 or CLOINNGCF_009874055_21310

42. L-glutamate transport via ABC system, EC 3.6.3.21
   ATP [cytosol] + L-Glutamate [extracellular space] + H2O [cytosol] => ADP [cytosol] + L-Glutamate [cytosol] + H+ [cytosol] + Phosphate [cytosol]
   Genes: CLOINNGCF_009874055_03640 or CLOINNGCF_009874055_05455 or CLOINNGCF_009874055_05460 or CLOINNGCF_009874055_21310 or (CLOINNGCF_009874055_00545 and CLOINNGCF_009874055_21305)

43. Na+/glutamate symport
   L-Glutamate [extracellular space] + Sodium [extracellular space] => L-Glutamate [cytosol] + Sodium [cytosol]
   Genes: CLOINNGCF_009874055_20095

44. Glycine betaine transport via ABC system
   ATP [cytosol] + Glycine betaine [extracellular space] + H2O [cytosol] => ADP [cytosol] + Glycine betaine [cytosol] + H+ [cytosol] + Phosphate [cytosol]
   Genes: CLOINNGCF_009874055_06155 or CLOINNGCF_009874055_15090 or CLOINNGCF_009874055_18230 or (CLOINNGCF_009874055_00020 and CLOINNGCF_009874055_00025 and CLOINNGCF_009874055_15090)

45. Sn-Glycerol 3-phosphate transport via ABC system, EC 3.6.3.20
   ATP [cytosol] + Glycerol 3-phosphate [extracellular space] + H2O [cytosol] => ADP [cytosol] + Glycerol 3-phosphate [cytosol] + H+ [cytosol] + Phosphate [cytosol]
   Genes: CLOINNGCF_009874055_04375

46. Gly-Cys ABC transporters
   ATP [cytosol] + Gly-Cys [extracellular space] + H2O [cytosol] => ADP [cytosol] + Gly-Cys [cytosol] + Phosphate [cytosol]

47. Dipeptide transport via ABC system gly-gln
   ATP [cytosol] + Gly-Gln [extracellular space] + H2O [cytosol] => ADP [cytosol] + Gly-Gln [cytosol] + H+ [cytosol] + Phosphate [cytosol]

48. Tripeptide transport
   ATP [cytosol] + Glycine-glycine-glutamine tripeptide [extracellular space] + H2O [cytosol] => ADP [cytosol] + Glycine-glycine-glutamine tripeptide [cytosol] + H+ [cytosol] + Phosphate [cytosol]

49. Gly-Leu ABC transporters
   ATP [cytosol] + Gly-Leu [extracellular space] + H2O [cytosol] => ADP [cytosol] + Gly-Leu [cytosol] + Phosphate [cytosol]

50. Dipeptide transport via ABC system gly-met
   ATP [cytosol] + Gly-Met [extracellular space] + H2O [cytosol] => ADP [cytosol] + Gly-Met [cytosol] + H+ [cytosol] + Phosphate [cytosol]

51. Gly-Phe ABC transporters
   ATP [cytosol] + Gly-Phe [extracellular space] + H2O [cytosol] => ADP [cytosol] + Gly-Phe [cytosol] + Phosphate [cytosol]

52. Gly-Try ABC transporters
   ATP [cytosol] + Gly-Tyr [extracellular space] + H2O [cytosol] => ADP [cytosol] + Gly-Tyr [cytosol] + Phosphate [cytosol]

53. Glutathione transport
   ATP [cytosol] + Reduced glutathione [extracellular space] + H2O [cytosol] => ADP [cytosol] + Reduced glutathione [cytosol] + H+ [cytosol] + Phosphate [cytosol]
   Genes: CLOINNGCF_009874055_00545 or CLOINNGCF_009874055_08080 or CLOINNGCF_009874055_18110

54. H2s transport (diffusion)
   Hydrogen sulfide [cytosol] <=> Hydrogen sulfide [extracellular space]
   Genes: none (spontaneous)

55. L-histidine transport via ABC system, EC 3.6.3.21
   ATP [cytosol] + H2O [cytosol] + L-Histidine [extracellular space] => ADP [cytosol] + H+ [cytosol] + L-Histidine [cytosol] + Phosphate [cytosol]
   Genes: CLOINNGCF_009874055_03640 or CLOINNGCF_009874055_05455 or CLOINNGCF_009874055_05460 or CLOINNGCF_009874055_21310

56. Hydroxymethl pyrimidine phosphate ABC transport
   4-Amino-5-hydroxymethyl-2-methylpyrimidine [extracellular space] + ATP [cytosol] + H2O [cytosol] => 4-Amino-5-hydroxymethyl-2-methylpyrimidine [cytosol] + ADP [cytosol] + H+ [cytosol] + Phosphate [cytosol]

57. Hydroquinone transport inout via proton symport
   H+ [extracellular space] + Hydroquinone [extracellular space] <=> H+ [cytosol] + Hydroquinone [cytosol]

58. L-isoleucine transport via ABC system
   ATP [cytosol] + H2O [cytosol] + L-Isoleucine [extracellular space] => ADP [cytosol] + H+ [cytosol] + L-Isoleucine [cytosol] + Phosphate [cytosol]
   Genes: CLOINNGCF_009874055_03640 or CLOINNGCF_009874055_05455 or CLOINNGCF_009874055_05460 or CLOINNGCF_009874055_21310 or (CLOINNGCF_009874055_01985 and CLOINNGCF_009874055_01990 and CLOINNGCF_009874055_01995 and CLOINNGCF_009874055_02000 and CLOINNGCF_009874055_02005)

59. L isoleucine reversible transport via proton symport
   H+ [extracellular space] + L-Isoleucine [extracellular space] => H+ [cytosol] + L-Isoleucine [cytosol]
   Genes: CLOINNGCF_009874055_19320 or CLOINNGCF_009874055_19595 or (CLOINNGCF_009874055_19315 and CLOINNGCF_009874055_19320)

60. Inositol transport in via ABC transport
   ATP [cytosol] + H2O [cytosol] + Myo-Inositol [extracellular space] => ADP [cytosol] + H+ [cytosol] + Myo-Inositol [cytosol] + Phosphate [cytosol]
   Genes: CLOINNGCF_009874055_19330

61. Potassium ABC transporter, EC 3.6.3.10, 3.6.3.12
   ATP [cytosol] + H2O [cytosol] + Potassium [extracellular space] => ADP [cytosol] + H+ [cytosol] + Potassium [cytosol] + Phosphate [cytosol]
   Genes: CLOINNGCF_009874055_06420 or (CLOINNGCF_009874055_06410 and CLOINNGCF_009874055_06415)

62. Potassium transport via uniport (facilitated diffusion)
   Potassium [extracellular space] <=> Potassium [cytosol]
   Genes: CLOINNGCF_009874055_06385 or CLOINNGCF_009874055_20855 or (CLOINNGCF_009874055_06390 and CLOINNGCF_009874055_06395)

63. L-leucine transport via ABC system
   ATP [cytosol] + H2O [cytosol] + L-Leucine [extracellular space] => ADP [cytosol] + H+ [cytosol] + L-Leucine [cytosol] + Phosphate [cytosol]
   Genes: CLOINNGCF_009874055_03640 or CLOINNGCF_009874055_05455 or CLOINNGCF_009874055_05460 or CLOINNGCF_009874055_21310 or (CLOINNGCF_009874055_01985 and CLOINNGCF_009874055_01990 and CLOINNGCF_009874055_01995 and CLOINNGCF_009874055_02000 and CLOINNGCF_009874055_02005)

64. L leucine reversible transport via proton symport
   H+ [extracellular space] + L-Leucine [extracellular space] => H+ [cytosol] + L-Leucine [cytosol]
   Genes: CLOINNGCF_009874055_19320 or CLOINNGCF_009874055_19595 or (CLOINNGCF_009874055_19315 and CLOINNGCF_009874055_19320)

65. Tripeptide transport
   ATP [cytosol] + H2O [cytosol] + Lysine-glutamine-glycine tripeptide [extracellular space] => ADP [cytosol] + H+ [cytosol] + Lysine-glutamine-glycine tripeptide [cytosol] + Phosphate [cytosol]

66. MALTHPabc
   ATP [cytosol] + H2O [cytosol] + Maltoheptaose [extracellular space] => ADP [cytosol] + H+ [cytosol] + Maltoheptaose [cytosol] + Phosphate [cytosol]
   Genes: CLOINNGCF_009874055_19330

67. Maltohexaose transport via ABC system
   ATP [cytosol] + H2O [cytosol] + Maltohexaose [extracellular space] => ADP [cytosol] + H+ [cytosol] + Maltohexaose [cytosol] + Phosphate [cytosol]
   Genes: CLOINNGCF_009874055_19195

68. Maltotriose transport via ABC system, EC 3.6.3
   ATP [cytosol] + H2O [cytosol] + Maltotriose [extracellular space] => ADP [cytosol] + H+ [cytosol] + Maltotriose [cytosol] + Phosphate [cytosol]
   Genes: CLOINNGCF_009874055_19195

69. Maltose transport via ABC system, EC 3.6.3.19
   ATP [cytosol] + H2O [cytosol] + Maltose [extracellular space] => ADP [cytosol] + H+ [cytosol] + Maltose [cytosol] + Phosphate [cytosol]
   Genes: CLOINNGCF_009874055_19195 or CLOINNGCF_009874055_19210 or CLOINNGCF_009874055_19330 or (CLOINNGCF_009874055_04375 and CLOINNGCF_009874055_18925 and CLOINNGCF_009874055_18930)

70. Maltose transport via PEP:Pyr PTS
   Maltose [extracellular space] + Phosphoenolpyruvate [cytosol] => Maltose 6'-phosphate [cytosol] + Pyruvate [cytosol]
   Genes: (CLOINNGCF_009874055_10105 and CLOINNGCF_009874055_17500) or (CLOINNGCF_009874055_08105 and CLOINNGCF_009874055_12280 and CLOINNGCF_009874055_16305) or (CLOINNGCF_009874055_08105 and CLOINNGCF_009874055_08640 and CLOINNGCF_009874055_11285 and CLOINNGCF_009874055_12280)

71. Malate HNa lactate antiporter
   2 H+ [extracellular space] + L-Lactate [cytosol] + L-Malate [extracellular space] + Sodium [cytosol] => 2 H+ [cytosol] + L-Lactate [extracellular space] + L-Malate [cytosol] + Sodium [extracellular space]
   Genes: CLOINNGCF_009874055_20185

72. Na+/malate symporter
   L-Malate [extracellular space] + Sodium [extracellular space] => L-Malate [periplasm] + Sodium [periplasm]

73. D-mannose transport via PEP:Pyr PTS
   D-Mannose [extracellular space] + Phosphoenolpyruvate [cytosol] => D-Mannose 6-phosphate [cytosol] + Pyruvate [cytosol]
   Genes: (CLOINNGCF_009874055_01860 and CLOINNGCF_009874055_11305) or (CLOINNGCF_009874055_04280 and CLOINNGCF_009874055_11305) or (CLOINNGCF_009874055_05385 and CLOINNGCF_009874055_16150) or (CLOINNGCF_009874055_02705 and CLOINNGCF_009874055_02710 and CLOINNGCF_009874055_06755) or (CLOINNGCF_009874055_08105 and CLOINNGCF_009874055_08650 and CLOINNGCF_009874055_12280) or (CLOINNGCF_009874055_08105 and CLOINNGCF_009874055_08655 and CLOINNGCF_009874055_12280) or (CLOINNGCF_009874055_08105 and CLOINNGCF_009874055_08660 and CLOINNGCF_009874055_12280) or (CLOINNGCF_009874055_08105 and CLOINNGCF_009874055_12280 and CLOINNGCF_009874055_18285) or (CLOINNGCF_009874055_00485 and CLOINNGCF_009874055_00490 and CLOINNGCF_009874055_00495 and CLOINNGCF_009874055_00505) or (CLOINNGCF_009874055_02130 and CLOINNGCF_009874055_10445 and CLOINNGCF_009874055_16980 and CLOINNGCF_009874055_20270) or (CLOINNGCF_009874055_04285 and CLOINNGCF_009874055_08105 and CLOINNGCF_009874055_11285 and CLOINNGCF_009874055_12280) or (CLOINNGCF_009874055_07165 and CLOINNGCF_009874055_10185 and CLOINNGCF_009874055_10345 and CLOINNGCF_009874055_19420)

74. L-Methionine S-oxide transport via ABC system
   ATP [cytosol] + H2O [cytosol] + L-Methionine Sulfoxide [extracellular space] => ADP [cytosol] + H+ [cytosol] + L-Methionine Sulfoxide [cytosol] + Phosphate [cytosol]
   Genes: CLOINNGCF_009874055_06655

75. L-Methionine R-oxide transport via ABC system
   ATP [cytosol] + H2O [cytosol] + L-methionine-R-sulfoxide [extracellular space] => ADP [cytosol] + H+ [cytosol] + L-methionine-R-sulfoxide [cytosol] + Phosphate [cytosol]
   Genes: CLOINNGCF_009874055_06655

76. L methionine S oxide transport via ABC system
   ATP [cytosol] + H2O [cytosol] + L Methionine S oxide [extracellular space] => ADP [cytosol] + H+ [cytosol] + L Methionine S oxide [cytosol] + Phosphate [cytosol]
   Genes: CLOINNGCF_009874055_06665 or CLOINNGCF_009874055_21310

77. L-methionine transport via ABC system
   ATP [cytosol] + H2O [cytosol] + L-Methionine [extracellular space] => ADP [cytosol] + H+ [cytosol] + L-Methionine [cytosol] + Phosphate [cytosol]
   Genes: CLOINNGCF_009874055_03640 or CLOINNGCF_009874055_05455 or CLOINNGCF_009874055_05460 or CLOINNGCF_009874055_06665 or CLOINNGCF_009874055_12225 or CLOINNGCF_009874055_21310 or (CLOINNGCF_009874055_06655 and CLOINNGCF_009874055_12225) or (CLOINNGCF_009874055_06660 and CLOINNGCF_009874055_06665)

78. Magnesium transport in/out via permease (no H+)
   Magnesium [cytosol] <=> Magnesium [extracellular space]
   Genes: CLOINNGCF_009874055_03510 or CLOINNGCF_009874055_05120 or CLOINNGCF_009874055_06475 or CLOINNGCF_009874055_15580 or CLOINNGCF_009874055_17995 or CLOINNGCF_009874055_21545

79. Mannitol transport via PEP:Pyr PTS
   D-Mannitol [extracellular space] + Phosphoenolpyruvate [cytosol] => D-Mannitol 1-phosphate [cytosol] + Pyruvate [cytosol]
   Genes: CLOINNGCF_009874055_14540 or (CLOINNGCF_009874055_08105 and CLOINNGCF_009874055_12280) or (CLOINNGCF_009874055_08105 and CLOINNGCF_009874055_12280 and CLOINNGCF_009874055_14540) or (CLOINNGCF_009874055_08105 and CLOINNGCF_009874055_12280 and CLOINNGCF_009874055_14545)

80. Manganese transport via ABC system, EC 3.6.3.35
   ATP [cytosol] + H2O [cytosol] + Manganese [extracellular space] => ADP [cytosol] + H+ [cytosol] + Manganese [cytosol] + Phosphate [cytosol]
   Genes: CLOINNGCF_009874055_01435 or CLOINNGCF_009874055_22200

81. Methanesulfonate transport via ABC system
   ATP [cytosol] + H2O [cytosol] + Methanesulfonate [extracellular space] => ADP [cytosol] + H+ [cytosol] + Methanesulfonate [cytosol] + Phosphate [cytosol]
   Genes: CLOINNGCF_009874055_00395

82. Sodium proton antiporter (H:NA is 2)
   2 H+ [extracellular space] + Sodium [cytosol] => 2 H+ [cytosol] + Sodium [extracellular space]
   Genes: CLOINNGCF_009874055_03880

83. Ammonia ireversible transport (periplasm)
   H+ [periplasm] + Ammonium [periplasm] => H+ [cytosol] + Ammonium [cytosol]
   Genes: CLOINNGCF_009874055_13725

84. Phosphate transport via ABC system, EC 3.6.3.27
   ATP [cytosol] + H2O [cytosol] + Phosphate [extracellular space] => ADP [cytosol] + H+ [cytosol] + 2 Phosphate [cytosol]
   Genes: CLOINNGCF_009874055_10245 or CLOINNGCF_009874055_11015 or CLOINNGCF_009874055_14670 or CLOINNGCF_009874055_14675 or CLOINNGCF_009874055_14680 or (CLOINNGCF_009874055_14665 and CLOINNGCF_009874055_14680)

85. Tripeptide Opp3 transport
   ATP [cytosol] + H2O [cytosol] + Proline-histidine-glutamine tripeptide [extracellular space] => ADP [cytosol] + H+ [cytosol] + Phosphate [cytosol] + Proline-histidine-glutamine tripeptide [cytosol]
   Genes: CLOINNGCF_009874055_01965

86. L-proline transport via ABC system
   ATP [cytosol] + H2O [cytosol] + L-Proline [extracellular space] => ADP [cytosol] + H+ [cytosol] + Phosphate [cytosol] + L-Proline [cytosol]
   Genes: CLOINNGCF_009874055_03640 or CLOINNGCF_009874055_05455 or CLOINNGCF_009874055_05460 or CLOINNGCF_009874055_15090 or CLOINNGCF_009874055_21310 or (CLOINNGCF_009874055_12555 and CLOINNGCF_009874055_15095)

87. Putrescine transport via ABC system, EC 3.6.3.31
   ATP [cytosol] + H2O [cytosol] + Putrescine [extracellular space] => ADP [cytosol] + H+ [cytosol] + Phosphate [cytosol] + Putrescine [cytosol]
   Genes: CLOINNGCF_009874055_20120 or CLOINNGCF_009874055_20915 or (CLOINNGCF_009874055_17080 and CLOINNGCF_009874055_20020) or (CLOINNGCF_009874055_17080 and CLOINNGCF_009874055_20120) or (CLOINNGCF_009874055_17080 and CLOINNGCF_009874055_17085 and CLOINNGCF_009874055_17090)

88. Raffinose transport in via proton symport
   H+ [extracellular space] + Raffinose [extracellular space] => H+ [cytosol] + Raffinose [cytosol]

89. Riboflavin transport in via proton symport
   H+ [extracellular space] + Riboflavin C17H20N4O6 [extracellular space] => H+ [cytosol] + Riboflavin C17H20N4O6 [cytosol]
   Genes: CLOINNGCF_009874055_17150 or (CLOINNGCF_009874055_20075 and CLOINNGCF_009874055_20080 and CLOINNGCF_009874055_20085)

90. Salicin transport via PEP:Pyr PTS
   Phosphoenolpyruvate [cytosol] + Salicin [extracellular space] => Pyruvate [cytosol] + Salicin 6-phosphate [cytosol]
   Genes: CLOINNGCF_009874055_02535 or (CLOINNGCF_009874055_08105 and CLOINNGCF_009874055_12280) or (CLOINNGCF_009874055_08105 and CLOINNGCF_009874055_12280 and CLOINNGCF_009874055_20050)

91. Tripeptide transport
   ATP [cytosol] + H2O [cytosol] + Serine-glutamine-glycine tripeptide [extracellular space] => ADP [cytosol] + H+ [cytosol] + Phosphate [cytosol] + Serine-glutamine-glycine tripeptide [cytosol]
   Genes: CLOINNGCF_009874055_01965

92. Siderophore Mediated Iron Acquisition: Staphyloferrin B transport via ABC
   ATP [cytosol] + H2O [cytosol] + Iron bound extracellular staphyloferrin A [extracellular space] => ADP [cytosol] + Fe2+ [cytosol] + H+ [cytosol] + Phosphate [cytosol] + Staphyloferrin A [cytosol]
   Genes: CLOINNGCF_009874055_13145

93. Siderophore Mediated Iron Acquisition: Staphyloferrin A export
   ATP [cytosol] + H2O [cytosol] + Staphyloferrin A [cytosol] => ADP [cytosol] + H+ [cytosol] + Phosphate [cytosol] + Staphyloferrin A [extracellular space]
   Genes: CLOINNGCF_009874055_13145

94. STFRNAt
   Staphyloferrin A [cytosol] => Staphyloferrin A [extracellular space]
   Genes: CLOINNGCF_009874055_17115

95. Sulfate transport in via proton symport
   H+ [extracellular space] + Sulfate [extracellular space] => H+ [cytosol] + Sulfate [cytosol]
   Genes: CLOINNGCF_009874055_06370

96. Spermidine transport via ABC system, EC 3.6.3.31
   ATP [cytosol] + H2O [cytosol] + Spermidine [extracellular space] => ADP [cytosol] + H+ [cytosol] + Phosphate [cytosol] + Spermidine [cytosol]
   Genes: CLOINNGCF_009874055_17080 or CLOINNGCF_009874055_17090 or CLOINNGCF_009874055_20915 or (CLOINNGCF_009874055_17080 and CLOINNGCF_009874055_20020) or (CLOINNGCF_009874055_17080 and CLOINNGCF_009874055_20120)

97. Sucrose transport via PEP:Pyr PTS
   Phosphoenolpyruvate [cytosol] + Sucrose [extracellular space] => Pyruvate [cytosol] + Sucrose 6-phosphate [cytosol]
   Genes: CLOINNGCF_009874055_08355 or (CLOINNGCF_009874055_08105 and CLOINNGCF_009874055_12280) or (CLOINNGCF_009874055_08105 and CLOINNGCF_009874055_12280 and CLOINNGCF_009874055_19465)

98. Sulfate transport via ABC system, EC 3.6.3.25
   ATP [cytosol] + H2O [cytosol] + Sulfate [extracellular space] => ADP [cytosol] + H+ [cytosol] + Phosphate [cytosol] + Sulfate [cytosol]
   Genes: CLOINNGCF_009874055_07095 or CLOINNGCF_009874055_20120 or CLOINNGCF_009874055_20915

99. Sulfur diffusion
   Sulfur [extracellular space] <=> Sulfur [cytosol]
   Genes: none (spontaneous)

100. Trehalose transport via PEP:Pyr PTS, EC 2.7.1.69
   Phosphoenolpyruvate [cytosol] + Trehalose [extracellular space] => Pyruvate [cytosol] + Alpha,alpha'-Trehalose 6-phosphate [cytosol]
   Genes: CLOINNGCF_009874055_08105 and CLOINNGCF_009874055_12280

101. Uracil transport in via proton symport
   H+ [extracellular space] + Uracil [extracellular space] => H+ [cytosol] + Uracil [cytosol]
   Genes: CLOINNGCF_009874055_11580

102. L-valine transport via ABC system
   ATP [cytosol] + H2O [cytosol] + L-Valine [extracellular space] => ADP [cytosol] + H+ [cytosol] + Phosphate [cytosol] + L-Valine [cytosol]
   Genes: CLOINNGCF_009874055_03640 or CLOINNGCF_009874055_05455 or CLOINNGCF_009874055_05460 or CLOINNGCF_009874055_21310 or (CLOINNGCF_009874055_01985 and CLOINNGCF_009874055_01990 and CLOINNGCF_009874055_01995 and CLOINNGCF_009874055_02000 and CLOINNGCF_009874055_02005)

103. L valine reversible transport via proton symport
   H+ [extracellular space] + L-Valine [extracellular space] => H+ [cytosol] + L-Valine [cytosol]
   Genes: CLOINNGCF_009874055_19320 or CLOINNGCF_009874055_19595 or (CLOINNGCF_009874055_19315 and CLOINNGCF_009874055_19320)

104. Xanthine transport in via proton symport
   H+ [extracellular space] + Xanthine [extracellular space] => H+ [cytosol] + Xanthine [cytosol]
   Genes: CLOINNGCF_009874055_01415

105. D-xylose transport via ABC system
   ATP [cytosol] + H2O [cytosol] + D-Xylose [extracellular space] => ADP [cytosol] + H+ [cytosol] + Phosphate [cytosol] + D-Xylose [cytosol]
   Genes: (CLOINNGCF_009874055_13520 and CLOINNGCF_009874055_13530) or (CLOINNGCF_009874055_08085 and CLOINNGCF_009874055_08090 and CLOINNGCF_009874055_08095)

106. D-xylose transport in via proton symport
   H+ [extracellular space] + D-Xylose [extracellular space] => H+ [cytosol] + D-Xylose [cytosol]
   Genes: CLOINNGCF_009874055_19215

107. Zinc transport via ABC system, EC 3.6.3.5
   ATP [cytosol] + H2O [cytosol] + Zinc [extracellular space] => ADP [cytosol] + H+ [cytosol] + Phosphate [cytosol] + Zinc [cytosol]
   Genes: CLOINNGCF_009874055_03545 or CLOINNGCF_009874055_08045 or CLOINNGCF_009874055_08165 or CLOINNGCF_009874055_14505 or CLOINNGCF_009874055_15015 or (CLOINNGCF_009874055_00775 and CLOINNGCF_009874055_15015) or (CLOINNGCF_009874055_08075 and CLOINNGCF_009874055_14505)

108. Facilitated diffusion
   Folate [extracellular space] => Folate [cytosol]
   Genes: CLOINNGCF_009874055_20075 and CLOINNGCF_009874055_20080 and CLOINNGCF_009874055_20085

109. Acetoin transport via ABC system
   R Acetoin [extracellular space] + ATP [cytosol] + H2O [cytosol] => R Acetoin [cytosol] + ADP [cytosol] + H+ [cytosol] + Phosphate [cytosol]
   Genes: CLOINNGCF_009874055_17905 or (CLOINNGCF_009874055_08440 and CLOINNGCF_009874055_16340 and CLOINNGCF_009874055_17900)

110. Acetoin efflux  via ABC system
   R Acetoin [cytosol] + ATP [cytosol] + H2O [cytosol] => R Acetoin [extracellular space] + ADP [cytosol] + H+ [cytosol] + Phosphate [cytosol]
   Genes: CLOINNGCF_009874055_08440 and CLOINNGCF_009874055_16340 and CLOINNGCF_009874055_17900

111. Choline transport via ABC system
   ATP [cytosol] + Choline [extracellular space] + H2O [cytosol] => ADP [cytosol] + Choline [cytosol] + H+ [cytosol] + Phosphate [cytosol]
   Genes: CLOINNGCF_009874055_06155 or CLOINNGCF_009874055_15090 or CLOINNGCF_009874055_18230 or (CLOINNGCF_009874055_00020 and CLOINNGCF_009874055_00025 and CLOINNGCF_009874055_15090)

112. T00114b
   ATP [cytosol] + Choline [cytosol] + H2O [cytosol] => ADP [cytosol] + Choline [extracellular space] + H+ [cytosol] + Phosphate [cytosol]

113. Cobalt (Co+2) transport via diffusion (extracellular to cytoplasm)
   Co2+ [cytosol] <=> Co2+ [extracellular space]
   Genes: CLOINNGCF_009874055_03510 or CLOINNGCF_009874055_06475 or CLOINNGCF_009874055_21545

114. Cobalt transport via ABC system
   ATP [cytosol] + Co2+ [extracellular space] + H2O [cytosol] => ADP [cytosol] + Co2+ [cytosol] + H+ [cytosol] + Phosphate [cytosol]
   Genes: (CLOINNGCF_009874055_08075 and CLOINNGCF_009874055_14505) or (CLOINNGCF_009874055_14120 and CLOINNGCF_009874055_14125) or (CLOINNGCF_009874055_20075 and CLOINNGCF_009874055_20080 and CLOINNGCF_009874055_20085)

115. Copper transport via ABC system, EC 3.6.3.4
   ATP [cytosol] + Copper [extracellular space] + H2O [cytosol] => ADP [cytosol] + Copper [cytosol] + H+ [cytosol] + Phosphate [cytosol]
   Genes: CLOINNGCF_009874055_08695 or CLOINNGCF_009874055_19070

116. Copper export via ATPase, EC 3.6.3.4
   ATP [cytosol] + Copper [cytosol] + H2O [cytosol] => ADP [cytosol] + Copper [extracellular space] + H+ [cytosol] + Phosphate [cytosol]
   Genes: CLOINNGCF_009874055_08695 or CLOINNGCF_009874055_20990

117. D-methionine transport via ABC system
   ATP [cytosol] + H2O [cytosol] + D-Methionine [extracellular space] => ADP [cytosol] + H+ [cytosol] + D-Methionine [cytosol] + Phosphate [cytosol]
   Genes: CLOINNGCF_009874055_06665 or CLOINNGCF_009874055_12225 or CLOINNGCF_009874055_21310 or (CLOINNGCF_009874055_06655 and CLOINNGCF_009874055_12210) or (CLOINNGCF_009874055_06655 and CLOINNGCF_009874055_12225) or (CLOINNGCF_009874055_06660 and CLOINNGCF_009874055_06665)

118. Methionine antiporter
   H+ [extracellular space] + D-Methionine [cytosol] => H+ [cytosol] + D-Methionine [extracellular space]
   Genes: CLOINNGCF_009874055_02490

119. Nickel transport via ABC system, EC 3.6.3.24
   ATP [cytosol] + H2O [cytosol] + Nickel [extracellular space] => ADP [cytosol] + H+ [cytosol] + Nickel [cytosol] + Phosphate [cytosol]
   Genes: CLOINNGCF_009874055_12210 or CLOINNGCF_009874055_14505 or (CLOINNGCF_009874055_08075 and CLOINNGCF_009874055_14505)

120. Nickel transport in/out via permease(noH+)
   Nickel [cytosol] <=> Nickel [extracellular space]
   Genes: CLOINNGCF_009874055_06475

121. D-ribose transport via ABC system, EC 3.6.3.17
   ATP [cytosol] + H2O [cytosol] + D-Ribose [extracellular space] => ADP [cytosol] + H+ [cytosol] + Phosphate [cytosol] + D-Ribose [cytosol]
   Genes: CLOINNGCF_009874055_08425 or CLOINNGCF_009874055_13525 or CLOINNGCF_009874055_13530 or CLOINNGCF_009874055_19330 or (CLOINNGCF_009874055_04360 and CLOINNGCF_009874055_13530) or (CLOINNGCF_009874055_04360 and CLOINNGCF_009874055_13520 and CLOINNGCF_009874055_13530) or (CLOINNGCF_009874055_04375 and CLOINNGCF_009874055_18925 and CLOINNGCF_009874055_18930)

122. D ribose transport out via ABC system
   ATP [cytosol] + H2O [cytosol] + D-Ribose [cytosol] => ADP [cytosol] + H+ [cytosol] + Phosphate [cytosol] + D-Ribose [extracellular space]
   Genes: CLOINNGCF_009874055_04360 and CLOINNGCF_009874055_13530

Boundary reactions, extracellular space, both ways: 4-Hydroxy-benzyl alcohol; Chloride.

Boundary reactions, cytosol, both ways: Hydrogen.

Genes: CLOINNGCF_009874055_17490, CLOINNGCF_009874055_08105, CLOINNGCF_009874055_12280, CLOINNGCF_009874055_11285, CLOINNGCF_009874055_17905, CLOINNGCF_009874055_08440, CLOINNGCF_009874055_16340, CLOINNGCF_009874055_17900, CLOINNGCF_009874055_03640, CLOINNGCF_009874055_05455, CLOINNGCF_009874055_05460, CLOINNGCF_009874055_21310, CLOINNGCF_009874055_01985, CLOINNGCF_009874055_01990, CLOINNGCF_009874055_01995, CLOINNGCF_009874055_02000, CLOINNGCF_009874055_02005, CLOINNGCF_009874055_02535, CLOINNGCF_009874055_20050, CLOINNGCF_009874055_18925, CLOINNGCF_009874055_18930, CLOINNGCF_009874055_19215, CLOINNGCF_009874055_16120, CLOINNGCF_009874055_16125, CLOINNGCF_009874055_00545, CLOINNGCF_009874055_21305, CLOINNGCF_009874055_05420, CLOINNGCF_009874055_20075, CLOINNGCF_009874055_20080, CLOINNGCF_009874055_20085, CLOINNGCF_009874055_11575, CLOINNGCF_009874055_03545, CLOINNGCF_009874055_06155, CLOINNGCF_009874055_15090, CLOINNGCF_009874055_18230, CLOINNGCF_009874055_00020, CLOINNGCF_009874055_00025, CLOINNGCF_009874055_03510, CLOINNGCF_009874055_06475, CLOINNGCF_009874055_21545, CLOINNGCF_009874055_08075, CLOINNGCF_009874055_14505, CLOINNGCF_009874055_14120, CLOINNGCF_009874055_14125, CLOINNGCF_009874055_18110, CLOINNGCF_009874055_08695, CLOINNGCF_009874055_19070, CLOINNGCF_009874055_20990, CLOINNGCF_009874055_03525, CLOINNGCF_009874055_21700, CLOINNGCF_009874055_01905, CLOINNGCF_009874055_01965, CLOINNGCF_009874055_01970, CLOINNGCF_009874055_01975, CLOINNGCF_009874055_00395, CLOINNGCF_009874055_06715, CLOINNGCF_009874055_08310, CLOINNGCF_009874055_08670, CLOINNGCF_009874055_13145, CLOINNGCF_009874055_06720, CLOINNGCF_009874055_01425, CLOINNGCF_009874055_01430, CLOINNGCF_009874055_01435, CLOINNGCF_009874055_20120, CLOINNGCF_009874055_09710, CLOINNGCF_009874055_15430, CLOINNGCF_009874055_04280, CLOINNGCF_009874055_04285, CLOINNGCF_009874055_05385, CLOINNGCF_009874055_16150, CLOINNGCF_009874055_11130, CLOINNGCF_009874055_11135, CLOINNGCF_009874055_11305, CLOINNGCF_009874055_11310, CLOINNGCF_009874055_02705, CLOINNGCF_009874055_02710, CLOINNGCF_009874055_06755, CLOINNGCF_009874055_08650, CLOINNGCF_009874055_08655, CLOINNGCF_009874055_08660, CLOINNGCF_009874055_09715, CLOINNGCF_009874055_12860, CLOINNGCF_009874055_00485, CLOINNGCF_009874055_00490, CLOINNGCF_009874055_00495, CLOINNGCF_009874055_00505, CLOINNGCF_009874055_02130, CLOINNGCF_009874055_10445, CLOINNGCF_009874055_16980, CLOINNGCF_009874055_20270, CLOINNGCF_009874055_07165, CLOINNGCF_009874055_10185, CLOINNGCF_009874055_10345, CLOINNGCF_009874055_19420, CLOINNGCF_009874055_10340, CLOINNGCF_009874055_20380, CLOINNGCF_009874055_20390, CLOINNGCF_009874055_04465, CLOINNGCF_009874055_04475, CLOINNGCF_009874055_11835, CLOINNGCF_009874055_11840, CLOINNGCF_009874055_15945, CLOINNGCF_009874055_16365, CLOINNGCF_009874055_16735, CLOINNGCF_009874055_08355, CLOINNGCF_009874055_19465, CLOINNGCF_009874055_19330, CLOINNGCF_009874055_04375, CLOINNGCF_009874055_14640, CLOINNGCF_009874055_18050, CLOINNGCF_009874055_10105, CLOINNGCF_009874055_17500, CLOINNGCF_009874055_08640, CLOINNGCF_009874055_20095, CLOINNGCF_009874055_08080, CLOINNGCF_009874055_19320, CLOINNGCF_009874055_19595, CLOINNGCF_009874055_19315, CLOINNGCF_009874055_06420, CLOINNGCF_009874055_06410, CLOINNGCF_009874055_06415, CLOINNGCF_009874055_06385, CLOINNGCF_009874055_20855, CLOINNGCF_009874055_06390, CLOINNGCF_009874055_06395, CLOINNGCF_009874055_19195, CLOINNGCF_009874055_19210, CLOINNGCF_009874055_16305, CLOINNGCF_009874055_20185, CLOINNGCF_009874055_01860, CLOINNGCF_009874055_18285, CLOINNGCF_009874055_06665, CLOINNGCF_009874055_12225, CLOINNGCF_009874055_06655, CLOINNGCF_009874055_12210, CLOINNGCF_009874055_06660, CLOINNGCF_009874055_02490, CLOINNGCF_009874055_05120, CLOINNGCF_009874055_15580, CLOINNGCF_009874055_17995, CLOINNGCF_009874055_14540, CLOINNGCF_009874055_14545, CLOINNGCF_009874055_22200, CLOINNGCF_009874055_03880, CLOINNGCF_009874055_13725, CLOINNGCF_009874055_10245, CLOINNGCF_009874055_11015, CLOINNGCF_009874055_14670, CLOINNGCF_009874055_14675, CLOINNGCF_009874055_14680, CLOINNGCF_009874055_14665, CLOINNGCF_009874055_12555, CLOINNGCF_009874055_15095, CLOINNGCF_009874055_20915, CLOINNGCF_009874055_17080, CLOINNGCF_009874055_20020, CLOINNGCF_009874055_17085, CLOINNGCF_009874055_17090, CLOINNGCF_009874055_17150, CLOINNGCF_009874055_08425, CLOINNGCF_009874055_13525, CLOINNGCF_009874055_13530, CLOINNGCF_009874055_04360, CLOINNGCF_009874055_13520, CLOINNGCF_009874055_06370, CLOINNGCF_009874055_17115, CLOINNGCF_009874055_07095, CLOINNGCF_009874055_11580, CLOINNGCF_009874055_01415, CLOINNGCF_009874055_08085, CLOINNGCF_009874055_08090, CLOINNGCF_009874055_08095, CLOINNGCF_009874055_08045, CLOINNGCF_009874055_08165, CLOINNGCF_009874055_15015, CLOINNGCF_009874055_00775

Subsystem: Transport